Reactions with no subsystem in an organism or community that the file does not name (part 3 of 3)
Subsystem of output_orthofinder_from_HS (PaulineGHG/aucomana), a genome-scale metabolic model of an organism or community that the file does not name. It holds 516 reactions and 527 genes.

351. porphobilinogen deaminase
   a holo [hydroxymethylbilane synthase] ES intermediate + porphobilinogen → a [hydroxymethylbilane synthase] ES2 intermediate + ammonium  (cytosol)
   Genes: ECIAI1_3991

352. aldehyde ferredoxin oxidoreductase
   crotonaldehyde + H2O + 2 an oxidized ferredoxin [iron-sulfur] cluster → crotonate + 3 H+ + 2 a reduced ferredoxin [iron-sulfur] cluster  (cytosol)
   Genes: ECIAI1_1724

353. aldehyde ferredoxin oxidoreductase
   1-propanal + H2O + 2 an oxidized ferredoxin [iron-sulfur] cluster → 2 a reduced ferredoxin [iron-sulfur] cluster + propanoate + 3 H+  (cytosol)
   Genes: ECIAI1_1724

354. aldehyde ferredoxin oxidoreductase
   glutaraldehyde + H2O + 2 an oxidized ferredoxin [iron-sulfur] cluster → glutarate semialdehyde + 2 a reduced ferredoxin [iron-sulfur] cluster + 3 H+  (cytosol)
   Genes: ECIAI1_1724

355. lipopolysaccharide 1,3-galactosyltransferase
   UDP-α-D-galactose + galactosyl-(1→6)-glucosyl-(1→3)-(heptosyl)3-Kdo2-lipid A-bisphosphate → galactosyl-(1→3)-[galactosyl-(1→6)]-glucosyl-(1→3)-(heptosyl)3-Kdo2-lipid A-bisphosphate + UDP + H+  (cytosol)
   Genes: ECIAI1_3799

356. multidrug ABC transporter, permease/ATP-binding protein
   ATP [cytosol] + a penicillin [cytosol] + H2O [cytosol] → ADP [cytosol] + a penicillin [extracellular] + phosphate [cytosol] + H+ [cytosol]
   Genes: (ECIAI1_0453) or (ECIAI1_0452)

357. multidrug resistance, ATP-binding protein mdlA
   ATP [cytosol] + a macrolide antibiotic [cytosol] + H2O [cytosol] → ADP [cytosol] + a macrolide antibiotic [extracellular] + phosphate [cytosol] + H+ [cytosol]
   Genes: (ECIAI1_0453) or (ECIAI1_0452)

358. hydroxyacylglutathione hydrolase
   S-(2-hydroxyacyl)glutathione + H2O → glutathione + a 2-hydroxy carboxylate + H+  (cytosol)
   Genes: ECIAI1_0220

359. histidinol dehydrogenase
   histidinol + H2O + 2 NAD+ → L-histidine + 2 NADH + 3 H+  (cytosol)
   Genes: ECIAI1_2090

360. tartrate dehydrogenase/decarboxylase
   meso-tartrate + NAD+ ⇌ H+ + 2-hydroxy-3-oxosuccinate + NADH  (cytosol)
   Genes: ECIAI1_1869

361. tartrate dehydrogenase/decarboxylase
   NAD+ + L-tartrate ⇌ H+ + NADH + 2-hydroxy-3-oxosuccinate  (cytosol)
   Genes: ECIAI1_1869

362. 4-alpha-glucanotransferase
   an α-limit dextrin ⇌ a α-limit dextrin with short branches  (cytosol)
   Genes: ECIAI1_3560

363. chaperonin GroS
   an unfolded protein + ATP + H2O → a protein + ADP + phosphate + H+  (cytosol)
   Genes: (ECIAI1_3540) or (ECIAI1_4376) or (ECIAI1_4375)

364. C-terminal processing peptidase
   a protein + H2O → 2 a peptide + 2 H+  (cytosol)
   Genes: ECIAI1_1901

365. protease Do
   H2O + a protein → 2 a peptide + 2 H+  (cytosol)
   Genes: ECIAI1_0160

366. ATP-dependent protease La
   a protein + H2O → 2 a peptide + 2 H+  (cytosol)
   Genes: ECIAI1_0443

367. outer membrane protein A
   H2O + a protein → 2 a peptide  (cytosol)
   Genes: ECIAI1_0998

368. ATP-dependent Clp protease ATP-binding subunit ClpA
   a protein + ATP + 2 H2O → 2 a peptide + ADP + phosphate + 3 H+  (cytosol)
   Genes: (ECIAI1_0922) or (ECIAI1_0442) or (ECIAI1_0441)

369. protease III
   a protein + H2O → 2 a peptide + 2 H+  (cytosol)
   Genes: ECIAI1_2929

370. heat shock protein HslVU, ATPase subunit HslU
   H2O + a protein → 2 a peptide + 2 H+  (cytosol)
   Genes: ECIAI1_4136

371. tRNA-specific adenosine deaminase
   H+ + an adenosine34 in [tRNAArg2] + H2O → an inosine34 in [tRNAArg2] + ammonium  (cytosol)
   Genes: ECIAI1_2614

372. lipoate--GcvH protein ligase
   [glycine cleavage system lipoyl-carrier protein]-L-lysine + ATP + (R)-lipoate → AMP + diphosphate + a [glycine-cleavage complex H protein] N6-[(R)-lipoyl]-L-lysine + H+  (cytosol)
   Genes: ECIAI1_4609

373. ribosomal large subunit L3 protein glutamine methyltransferase
   S-adenosyl-L-methionine + a [ribosomal protein L3]-L-glutamine → a [ribosomal protein L3]-N5-methyl-L-glutamine + S-adenosyl-L-homocysteine + H+  (cytosol)
   Genes: ECIAI1_2407

374. dihydrouridine synthase
   a uridine in tRNA + NADPH + H+ → a 5,6-dihydrouridine in tRNA + NADP+  (cytosol)
   Genes: (ECIAI1_2217) or (ECIAI1_3403) or (ECIAI1_4280)

375. non-canonical purine NTP pyrophosphatase, RdgB/HAM1 family
   dITP + H2O → H+ + dIMP + diphosphate  (cytosol)
   Genes: ECIAI1_3087

376. non-canonical purine NTP pyrophosphatase, RdgB/HAM1 family
   XTP + H2O → H+ + XMP + diphosphate  (cytosol)
   Genes: ECIAI1_3087

377. GMP synthase (glutamine-hydrolyzing)
   XMP + ammonium + ATP → GMP + AMP + diphosphate + 2 H+  (cytosol)
   Genes: ECIAI1_2559

378. guanosine monophosphate reductase
   GMP + NADPH + 2 H+ → NADP+ + IMP + ammonium  (cytosol)
   Genes: ECIAI1_0102

379. enterobactin hydrolase
   enterobactin + 3 H2O → 3 H+ + 3 N-(2,3-dihydroxybenzoyl)-L-serine  (cytosol)
   Genes: ECIAI1_0568

380. tRNA 2-selenouridine synthase
   selenophosphate + a 5-[(methylamino)methyl]-2-thiouridine34 in tRNA + geranyl diphosphate + H2O → a 5-methylaminomethyl-2-selenouridine34 in tRNA + (2E)-3,7-dimethylocta-2,6-diene-1-thiol + diphosphate + phosphate  (cytosol)
   Genes: ECIAI1_0506

381. trans-aconitate 2-methyltransferase
   S-adenosyl-L-methionine + trans-aconitate → (E)-3-(methoxycarbonyl)pent-2-enedioate + S-adenosyl-L-homocysteine  (cytosol)
   Genes: ECIAI1_1531

382. uracil-DNA glycosylase
   a uracil in DNA + H2O → an apyrimidinic site in DNA + uracil  (cytosol)
   Genes: ECIAI1_2697

383. exodeoxyribonuclease V
   a double stranded DNA + H2O → a 5'-phosphooligonucleotide  (cytosol)
   Genes: (ECIAI1_2930) or (ECIAI1_2928) or (ECIAI1_2927)

384. DNA repair protein RecO
   an unstable RecA filament-DNA complex → a stabilized RecA filament-DNA complex  (cytosol)
   Genes: ECIAI1_2676

385. excinuclease ABC, A subunit
   DNA with lesion + H2O → DNA without lesion  (cytosol)
   Genes: (ECIAI1_1997) or (ECIAI1_4290) or (ECIAI1_0814) or (ECIAI1_1802)

386. A/G-specific adenine glycosylase
   DNA with adenine:7,8-dihydro-8-oxoguanine mismatch + H2O → an apurinic site within DNA + adenine  (cytosol)
   Genes: ECIAI1_3094

387. N-methyl-L-tryptophan oxidase
   dioxygen + H2O + N-methyl-L-tryptophan → hydrogen peroxide + formaldehyde + L-tryptophan  (cytosol)
   Genes: ECIAI1_1094

388. NADH oxidoreductase hcr
   an oxidized hybrid-cluster protein + NADH → a reduced hybrid-cluster protein + NAD+  (cytosol)
   Genes: ECIAI1_0912

389. beta-aspartyl peptidase
   β-aspartyl dipeptide + H2O → L-aspartate + a proteinogenic amino acid  (cytosol)
   Genes: ECIAI1_4545

390. penicillin-binding protein 7
   peptidoglycan D-alanyl-DAP crosslink + H2O → peptidoglycan tetrapeptide, glycan chain 1 + peptidoglycan tetrapeptide, glycan chain 2  (cytosol)
   Genes: ECIAI1_2212

391. purine nucleoside phosphoramidase
   GMP-N-ε-(N-α-acetyl lysine methyl ester) 5'-phosphoramidate + H2O → GMP + N-α-acetyl lysine methyl ester  (cytosol)
   Genes: ECIAI1_1140

392. replicative DNA helicase homolog
   ATP + H2O + a supercoiled duplex DNA → ADP + phosphate + 2 a single stranded DNA  (cytosol)
   Genes: (ECIAI1_4283) or (ECIAI1_0146) or (ECIAI1_2266) or (ECIAI1_1408) or (ECIAI1_1003) or (ECIAI1_0837)

393. NADH pyrophosphatase
   NADH + H2O → AMP + reduced β-nicotinamide D-ribonucleotide + 2 H+  (cytosol)
   Genes: ECIAI1_4211

394. alpha-xylosidase
   xylan + H2O → α-D-xylopyranose  (cytosol)
   Genes: ECIAI1_3830

395. aminopeptidase YpdF
   an aminopeptidase substrate + H2O → a peptide + a proteinogenic amino acid + 2 H+  (cytosol)
   Genes: ECIAI1_2451

396. lipopolysaccharide heptosyltransferase I
   α-Kdo-(2->4)-α-Kdo-(2->6)-lipid IVA (E. coli) + ADP-L-glycero-β-D-manno-heptose → H+ + heptosyl-Kdo2-lipid IVA + ADP  (cytosol)
   Genes: ECIAI1_3793

397. 2'-5' RNA ligase
   a 5'-half-tRNA molecule with a 2',3'-cyclic phosphate end + a 3'-half-tRNA molecule with a 5'-OH end ⇌ a ligated tRNA with a 2'-5' linkage  (cytosol)
   Genes: ECIAI1_0145

398. N-ethylmaleimide reductase
   N-ethylmaleimide + NADPH + H+ → N-ethylsuccinimide + NADP+  (cytosol)
   Genes: ECIAI1_1702

399. putative transposase, YhgA
   an insertion sequence element IS30 ⇌ an insertion sequence IS30 with integrated transposon  (cytosol)
   Genes: ECIAI1_3554

400. DNA-3-methyladenine glycosylase I
   an N3-methyladenine in DNA + H2O → an apurinic site within DNA + 3-methyladenine  (cytosol)
   Genes: ECIAI1_3714

401. lytic murein transglycosylase B
   a peptidoglycan dimer (generic) → a lipid II + GlcNAc-1,6-anhydro-MurNAc-pentapeptide  (cytosol)
   Genes: (ECIAI1_2793) or (ECIAI1_3096) or (ECIAI1_0219) or (ECIAI1_1211)

402. D-alanyl-D-alanine carboxypeptidase/D-alanyl-D-alanine-endopeptidase
   a lipid II + H2O → a N-acetylglucosamine--N-acetylmuramyl-(tetrapeptide) pyrophosphoryl-undecaprenol + D-alanine  (cytosol)
   Genes: (ECIAI1_0878) or (ECIAI1_2080) or (ECIAI1_3330)

403. peptidoglycan synthetase FtsI
   a peptidoglycan + a lipid II → a peptidoglycan + di-trans,octa-cis-undecaprenyl diphosphate  (cytosol)
   Genes: (ECIAI1_0083) or (ECIAI1_0147)

404. phage lysozyme
   a peptidoglycan + H2O → a N-acetylmuramoyl-pentapeptide-diphosphoundecaprenol + N-Acetyl-D-glucosamine  (cytosol)
   Genes: (ECIAI1_0777) or (ECIAI1_2650) or (ECIAI1_1117)

405. N-acetylmuramoyl-L-alanine amidase
   a peptidoglycan + H2O → ditrans,octacis-undecaprenyldiphospho-N-acetyl-(N-acetylglucosaminyl)muramate + a peptidoglycan pentapeptide  (cytosol)
   Genes: (ECIAI1_4402) or (ECIAI1_2925) or (ECIAI1_0107) or (ECIAI1_2492) or (ECIAI1_0907)

406. peptidase B
   a PepB aminopeptidase substrate + H2O → a proteinogenic amino acid + a peptide  (cytosol)
   Genes: ECIAI1_2575

407. serine hydroxymethyltransferase
   DL-allothreonine → acetaldehyde + glycine  (cytosol)
   Genes: ECIAI1_2604

408. diguanylate cyclase
   2 GTP → cyclic di-3',5'-guanylate + 2 diphosphate  (cytosol)
   Genes: (ECIAI1_1849) or (ECIAI1_3680) or (ECIAI1_1500) or (ECIAI1_1859) or (ECIAI1_0873) or (ECIAI1_1850) or (ECIAI1_0384) or (ECIAI1_1554) or (ECIAI1_1534) or (ECIAI1_2459)

409. heme-regulated cyclic AMP phosphodiesterase
   cyclic di-3',5'-guanylate + H2O → H+ + 5'-phosphoguanylyl(3'→5')guanosine  (cytosol)
   Genes: ECIAI1_1499

410. FMN-dependent NADH-azoreductase
   2 H+ + methyl red + 2 NADH → anthranilate + N,N-dimethyl-1,4-phenylenediamine + 2 NAD+  (cytosol)
   Genes: ECIAI1_1407

411. ribosomal protein L11 methyltransferase
   S-adenosyl-L-methionine + a non-methylated ribosomal protein L11 → a methylated ribosomal protein L11 + S-adenosyl-L-homocysteine  (cytosol)
   Genes: ECIAI1_3402

412. ribosome small subunit-dependent GTPase A
   GTP + H2O → H+ + GDP + phosphate  (cytosol)
   Genes: (ECIAI1_2822) or (ECIAI1_4396)

413. biotin sulfoxide reductase
   d-biotin d-sulfoxide + a reduced thioredoxin → biotin + an oxidized thioredoxin + H2O  (cytosol)
   Genes: ECIAI1_3716

414. phage shock protein E
   a sulfurated + hydrogen cyanide → an unsulfurated + thiocyanate + H+  (cytosol)
   Genes: (ECIAI1_1090) or (ECIAI1_3568) or (ECIAI1_3784) or (ECIAI1_1333)

415. non-canonical purine NTP pyrophosphatase, RdgB/HAM1 family
   ITP + H2O → IMP + diphosphate + H+  (cytosol)
   Genes: ECIAI1_3087

416. ribosomal RNA small subunit methyltransferase C
   S-adenosyl-L-methionine + a guanine966 in 16S rRNA → S-adenosyl-L-homocysteine + an N2-methylguanine966 in 16S rRNA + H+  (cytosol)
   Genes: ECIAI1_4593

417. ribonuclease E
   RNase E mRNA processing substrate + H2O → RNase E processing product mRNA + an mRNA fragment  (cytosol)
   Genes: ECIAI1_1120

418. ribonuclease E
   a 9S rRNA + 2 H2O → a 5S rRNA + 2 an rRNA fragment  (cytosol)
   Genes: ECIAI1_1120

419. ribonuclease G
   RNase G degradation substrate mRNA + H2O → 2 an mRNA fragment  (cytosol)
   Genes: (ECIAI1_1120) or (ECIAI1_3388)

420. exoribonuclease II
   RNase II poly-A substrate mRNA + H2O → RNase II substrate with no poly-A tail + AMP  (cytosol)
   Genes: ECIAI1_1311

421. exoribonuclease II
   mutated tRNA + H2O → a nucleoside 5'-monophosphate  (cytosol)
   Genes: ECIAI1_1311

422. CTP pyrophosphohydrolase
   2-hydroxy-dATP + H2O → 2-hydroxy-dAMP + diphosphate + H+  (cytosol)
   Genes: ECIAI1_1820

423. alkanesulfonate monooxygenase, FMNH(2)-dependent
   1-butanesulfonate + dioxygen + FMNH2 → 1-butanal + sulfite + H2O + FMN + 2 H+  (cytosol)
   Genes: ECIAI1_0976

424. aldehyde ferredoxin oxidoreductase
   1-butanal + 2 an oxidized ferredoxin [iron-sulfur] cluster + H2O → butanoate + 3 H+ + 2 a reduced ferredoxin [iron-sulfur] cluster  (cytosol)
   Genes: ECIAI1_1724

425. putative 6-phospho-beta-glucosidase BglA
   methyl β-D-glucoside 6-phosphate + H2O → β-D-glucose 6-phosphate + methanol  (cytosol)
   Genes: (ECIAI1_3020) or (ECIAI1_2808) or (ECIAI1_3901) or (ECIAI1_1794) or (ECIAI1_1546)

426. beta-phosphoglucomutase
   glucose-1,6-bisphosphate + a β-phosphoglucomutase + H+ ⇌ β-D-glucose 6-phosphate + a phosphorylated β-phosphoglucomutase  (cytosol)
   Genes: ECIAI1_1342

427. beta-phosphoglucomutase
   a phosphorylated β-phosphoglucomutase + β-D-glucopyranose 1-phosphate ⇌ glucose-1,6-bisphosphate + a β-phosphoglucomutase + H+  (cytosol)
   Genes: ECIAI1_1342

428. ribosomal RNA large subunit methyltransferase J
   S-adenosyl-L-methionine + adenine2030 in 23S rRNA → an N6-methyladenine2030 in 23S rRNA + S-adenosyl-L-homocysteine + H+  (cytosol)
   Genes: ECIAI1_3327

429. UDP-N-acetylmuramate:L-alanyl-gamma-D-glutamyl- meso-diaminopimelate ligase
   UDP-N-acetyl-α-D-muramate + L-alanyl-γ-D-glutamyl-meso-2,6-diaminopimeloyl-D-alanine + ATP → UDP-N-acetylmuramoyl-L-alanyl-γ-D-glutamyl-meso-2,6-diaminopimeloyl-D-alanine + ADP + phosphate + H+  (cytosol)
   Genes: ECIAI1_4465

430. ribonuclease R
   RNase R degradation substrate RNA + H2O → a nucleoside 5'-monophosphate + a diribonucleotide  (cytosol)
   Genes: ECIAI1_4412

431. CTP pyrophosphohydrolase
   ppGpp + 2 H2O → pGp + 2 phosphate + 2 H+  (cytosol)
   Genes: ECIAI1_1820

432. cyclopropane-fatty-acyl-phospholipid synthase
   S-adenosyl-L-methionine + a [phospholipid]-palmitoleate → a [phospholipid]-8-(2-hexylcyclopropyl)octanoate + S-adenosyl-L-homocysteine + H+  (cytosol)
   Genes: ECIAI1_1713

433. dethiobiotin synthase
   (7R,8S)-diaminononanoate + CO2 → (7R,8S)-8-amino-7-(carboxyamino)nonanoate + 2 H+  (cytosol)
   Genes: (ECIAI1_1643) or (ECIAI1_0813)

434. sugar phosphatase SupH
   a sugar phosphate + H2O → a sugar + phosphate  (cytosol)
   Genes: (ECIAI1_0861) or (ECIAI1_2367)

435. tartrate dehydrogenase/decarboxylase
   L-tartrate + H+ ⇌ D-glycerate + CO2  (cytosol)
   Genes: ECIAI1_1869

436. copper-exporting ATPase
   Cu2+ [cytosol] + ATP [cytosol] + H2O [cytosol] → Cu2+ [extracellular] + ADP [cytosol] + phosphate [cytosol] + H+ [cytosol]
   Genes: ECIAI1_0487

437. K+-transporting ATPase
   ATP [cytosol] + H2O [cytosol] + K+ [extracellular] → ADP [cytosol] + phosphate [cytosol] + H+ [cytosol] + K+ [cytosol]
   Genes: (ECIAI1_0673) or (ECIAI1_0672) or (ECIAI1_0674)

438. phosphonate ABC transporter, ATP-binding protein
   ATP [cytosol] + an (aminoalkyl)phosphonate [extracellular] + H2O [cytosol] → ADP [cytosol] + an (aminoalkyl)phosphonate [cytosol] + phosphate [cytosol] + H+ [cytosol]
   Genes: ECIAI1_4335

439. magnesium-translocating P-type ATPase
   ATP [cytosol] + Mg2+ [extracellular] + H2O [cytosol] → ADP [cytosol] + Mg2+ [cytosol] + phosphate [cytosol] + H+ [cytosol]
   Genes: ECIAI1_4474

440. vitamin B12 import ATP-binding protein BtuD
   ATP [cytosol] + H2O [cytosol] + cob(I)inamide [extracellular] → cob(I)inamide [cytosol] + ADP [cytosol] + phosphate [cytosol] + H+ [cytosol]
   Genes: ECIAI1_1765

441. ribose ABC transporter
   D-ribose [extracellular] + ATP [cytosol] + H2O [cytosol] → D-ribose [cytosol] + ADP [cytosol] + phosphate [cytosol] + H+ [cytosol]
   Genes: (ECIAI1_1983) or (ECIAI1_2226) or (ECIAI1_1985) or (ECIAI1_1984)

442. D-galactofuranose ABC transporter
   D-galactofuranose [extracellular] + ATP [cytosol] + H2O [cytosol] → D-galactofuranose [cytosol] + ADP [cytosol] + phosphate [cytosol] + H+ [cytosol]
   Genes: (ECIAI1_1983) or (ECIAI1_2226) or (ECIAI1_1985) or (ECIAI1_1984)

443. D-galactose ABC transporter
   D-galactose [extracellular] + ATP [cytosol] + H2O [cytosol] → D-galactose [cytosol] + ADP [cytosol] + phosphate [cytosol] + H+ [cytosol]
   Genes: (ECIAI1_1983) or (ECIAI1_2226) or (ECIAI1_1985) or (ECIAI1_1984)

444. multidrug ABC transporter, permease/ATP-binding protein
   ATP [cytosol] + cefoperazone [cytosol] + H2O [cytosol] → ADP [cytosol] + cefoperazone [extracellular] + phosphate [cytosol] + H+ [cytosol]
   Genes: (ECIAI1_0453) or (ECIAI1_0452)

445. G protein coupled Fe2+ transport
   Fe2+ [extracellular] + GTP [cytosol] + H2O [cytosol] → Fe2+ [cytosol] + GDP [cytosol] + phosphate [cytosol] + H+ [cytosol]
   Genes: ECIAI1_3552

446. bacterioferritin
   4 Fe2+ + 4 H+ + dioxygen → 4 Fe3+ + 2 H2O  (cytosol)
   Genes: (ECIAI1_3473) or (ECIAI1_1990)

447. autoinducer-2 ABC transporter, ATP-binding protein LsrA
   (2R,4S)-2-methyl-2,3,3,4-tetrahydroxytetrahydrofuran [extracellular] + ATP [cytosol] + H2O [cytosol] → (2R,4S)-2-methyl-2,3,3,4-tetrahydroxytetrahydrofuran [cytosol] + ADP [cytosol] + phosphate [cytosol] + H+ [cytosol]
   Genes: ECIAI1_1525

448. galactose ABC transporter, ATP-binding protein
   α-D-galactofuranose [extracellular] + ATP [cytosol] + H2O [cytosol] → α-D-galactofuranose [cytosol] + phosphate [cytosol] + ADP [cytosol] + H+ [cytosol]
   Genes: (ECIAI1_1983) or (ECIAI1_2226) or (ECIAI1_1985) or (ECIAI1_1984)

449. galactose ABC transporter, ATP-binding protein
   β-D-galactofuranose [extracellular] + ATP [cytosol] + H2O [cytosol] → β-D-galactofuranose [cytosol] + ADP [cytosol] + phosphate [cytosol] + H+ [cytosol]
   Genes: (ECIAI1_1983) or (ECIAI1_2226) or (ECIAI1_1985) or (ECIAI1_1984)

450. maltose/maltodextrin ABC transporter, ATP-binding protein MalK
   maltotriose [extracellular] + ATP [cytosol] + H2O [cytosol] → ADP [cytosol] + phosphate [cytosol] + maltotriose [cytosol] + H+ [cytosol]
   Genes: ECIAI1_4264

451. maltose/maltodextrin ABC transporter, ATP-binding protein MalK
   maltotetraose [extracellular] + ATP [cytosol] + H2O [cytosol] → ADP [cytosol] + maltotetraose [cytosol] + phosphate [cytosol] + H+ [cytosol]
   Genes: ECIAI1_4264

452. tRNA (guanine-N(7)-)-methyltransferase
   S-adenosyl-L-methionine + a guanine46 in tRNA → an N7-methylguanine46 in tRNA + S-adenosyl-L-homocysteine  (cytosol)
   Genes: ECIAI1_3093

453. tRNA pseudouridine synthase D
   a uridine38-40 in tRNA → a pseudouridine38-40 in tRNA  (cytosol)
   Genes: (ECIAI1_0058) or (ECIAI1_3316) or (ECIAI1_2900) or (ECIAI1_2846) or (ECIAI1_2395)

454. tRNA (uracil-5-)-methyltransferase
   S-adenosyl-L-methionine + a uracil54 in tRNA → a 5-methyluracil54 in tRNA + S-adenosyl-L-homocysteine + H+  (cytosol)
   Genes: ECIAI1_4175

455. UDP-sugar hydrolase/5'-nucleotidase
   a UDP-sugar + H2O → UMP + an α-D-aldose 1-phosphate + 2 H+  (cytosol)
   Genes: ECIAI1_0483

456. GTP:uridine 5'-phosphotransferase
   uridine + GTP → H+ + UMP + GDP  (cytosol)
   Genes: ECIAI1_2142

457. tyrosine-protein kinase etk
   ATP + a [protein]-L-tyrosine → a [protein]-L-tyrosine phosphate + H+ + ADP  (cytosol)
   Genes: (ECIAI1_1022) or (ECIAI1_1022)

458. low molecular weight protein-tyrosine-phosphatase
   a [protein]-L-tyrosine phosphate + H2O → phosphate + a [protein]-L-tyrosine  (cytosol)
   Genes: (ECIAI1_1023) or (ECIAI1_2137)

459. sensor histidine kinase CusS
   ATP + a [protein]-L-histidine → a [protein]-Nπ-phospho-L-histidine + ADP + H+  (cytosol)
   Genes: ECIAI1_0550

460. 2,3-bisphosphoglycerate-dependent phosphoglycerate mutase
   a [protein]-L-histidine + 2,3-diphospho-D-glycerate ⇌ a [protein]-Nπ-phospho-L-histidine + 2/3-phospho-D-glycerate  (cytosol)
   Genes: (ECIAI1_3785) or (ECIAI1_0723)

461. 2,3-bisphosphoglycerate-dependent phosphoglycerate mutase
   a [protein]-Nπ-phospho-L-histidine + 2/3-phospho-D-glycerate ⇌ a [protein]-L-histidine + 2,3-diphospho-D-glycerate  (cytosol)
   Genes: (ECIAI1_3785) or (ECIAI1_0723)

462. 2,3-bisphosphoglycerate-dependent phosphoglycerate mutase
   a [protein]-Nπ-phospho-L-histidine + 2-phospho-D-glycerate ⇌ a [protein]-L-histidine + 2,3-diphospho-D-glycerate  (cytosol)
   Genes: (ECIAI1_3785) or (ECIAI1_0723)

463. sensor histidine kinase CpxA
   a [protein]-L-histidine + ATP → a [protein]-Nτ-phospho-L-histidine + ADP + H+  (cytosol)
   Genes: ECIAI1_4117

464. phosphohistidine phosphatase SixA
   a [protein]-Nτ-phospho-L-histidine + H2O → a [protein]-L-histidine + phosphate  (cytosol)
   Genes: ECIAI1_2417

465. sensor histidine kinase BasS
   a [protein]-L-histidine + ATP → a [protein]-N-phospho-L-histidine + ADP + H+  (cytosol)
   Genes: (ECIAI1_4068) or (ECIAI1_4624) or (ECIAI1_1975) or (ECIAI1_4342) or (ECIAI1_1660) or (ECIAI1_0550) or (ECIAI1_1244) or (ECIAI1_0671) or (ECIAI1_2300) or (ECIAI1_0603) or (ECIAI1_4218) or (ECIAI1_1167) or (ECIAI1_2894) or (ECIAI1_2154)

466. phosphohistidine phosphatase SixA
   a [protein]-N-phospho-L-histidine + H2O → a [protein]-L-histidine + phosphate  (cytosol)
   Genes: ECIAI1_2417

467. phosphohistidine phosphatase SixA
   a [protein]-Nπ-phospho-L-histidine + H2O → a [protein]-L-histidine + phosphate  (cytosol)
   Genes: ECIAI1_2417

468. polyribonucleotide nucleotidyltransferase
   a single-stranded RNA + phosphate ⇌ a single-stranded RNA + a nucleoside diphosphate  (cytosol)
   Genes: (ECIAI1_3404) or (ECIAI1_3314)

469. ribonuclease PH
   a ribonucleic acid + phosphate ⇌ a ribonucleic acid + a nucleoside diphosphate  (cytosol)
   Genes: ECIAI1_3814

470. zinc uptake regulation protein
   a nucleoside triphosphate + a ribonucleic acid ⇌ diphosphate + a ribonucleic acid  (cytosol)
   Genes: (ECIAI1_4084) or (ECIAI1_3445) or (ECIAI1_4202) or (ECIAI1_4201) or (ECIAI1_3670) or (ECIAI1_3821) or (ECIAI1_4277)

471. poly(A) polymerase
   ATP + a ribonucleic acid → diphosphate + a ribonucleic acid  (cytosol)
   Genes: ECIAI1_0141

472. exodeoxyribonuclease III
   a [DNA]-3'-hydroxyl + H2O → a [DNA]-3'-hydroxyl + a 2'-deoxyribonucleoside 5'-monophosphate  (cytosol)
   Genes: ECIAI1_1810

473. serine/threonine protein phosphatase 2
   a [protein] (L-serine/L-threonine) phosphate + H2O → a [protein] Ser/Thr + phosphate  (cytosol)
   Genes: (ECIAI1_2829) or (ECIAI1_1909)

474. protein serine/threonine kinase RdoA
   a [protein] Ser/Thr + ATP → ADP + a [protein] (L-serine/L-threonine) phosphate + H+  (cytosol)
   Genes: ECIAI1_4058

475. alpha-amylase, periplasmic
   H2O + starch → maltose + glucose  (cytosol)
   Genes: (ECIAI1_3738) or (ECIAI1_2013)

476. 2-acyl-glycerophospho-ethanolamine acyltransferase/acyl-acyl-carrier protein synthetase
   an acyl-[acyl-carrier protein] + a 2-acyl-1-lyso-phosphatidylethanolamine ⇌ a soluble [acyl-carrier protein] + an L-1-phosphatidylethanolamine  (cytosol)
   Genes: ECIAI1_2945

477. 2-acyl-glycerophospho-ethanolamine acyltransferase/acyl-acyl-carrier protein synthetase
   tetradecanoate + a soluble [acyl-carrier protein] + ATP → AMP + diphosphate + a myristoyl-[acp]  (cytosol)
   Genes: ECIAI1_2945

478. 2-acyl-glycerophospho-ethanolamine acyltransferase/acyl-acyl-carrier protein synthetase
   palmitate + a soluble [acyl-carrier protein] + ATP → a palmitoyl-[acp] + AMP + diphosphate  (cytosol)
   Genes: ECIAI1_2945

479. Long-chain-fatty-acid--acyl-carrier protein ligase
   ATP + a soluble [acyl-carrier protein] + a 2,3,4-saturated fatty acid → a 2,3,4-saturated fatty acyl-[acp] + AMP + diphosphate  (cytosol)
   Genes: ECIAI1_2945

480. apolipoprotein N-acyltransferase
   an (S-diacyl-sn-glyceryl)-L-cysteinyl-[apolipoprotein] + an L-1-phosphatidylethanolamine → an N-acyl-(S-diacyl-sn-glyceryl)-L-cysteinyl-[lipoprotein] + a 2-acyl-1-lyso-phosphatidylethanolamine + H+  (cytosol)
   Genes: ECIAI1_0641

481. alpha-amylase, periplasmic
   a (1→4)-α-D-glucan + H2O → a (1→4)-α-D-glucan  (cytosol)
   Genes: (ECIAI1_3738) or (ECIAI1_2013)

482. maltodextrin glucosidase
   a (1→4)-α-D-glucan + H2O → a (1→4)-α-D-glucan + D-glucopyranose  (cytosol)
   Genes: ECIAI1_0403

483. 1,4-alpha-glucan branching enzyme
   a (1→4)-α-D-glucan → starch  (cytosol)
   Genes: ECIAI1_3578

484. alpha-amylase, periplasmic
   starch + H2O → a large-branched glucan  (cytosol)
   Genes: (ECIAI1_3738) or (ECIAI1_2013)

485. alpha-amylase, periplasmic
   a (1→4)-α-D-glucan + H2O → a (1→4)-α-D-glucan + maltohexaose  (cytosol)
   Genes: (ECIAI1_3738) or (ECIAI1_2013)

486. chemotaxis protein methyltransferase CheR
   S-adenosyl-L-methionine + a [protein]-α-L-glutamate → S-adenosyl-L-homocysteine + a [protein]-L-glutamate-O5-methyl-ester  (cytosol)
   Genes: ECIAI1_1971

487. chemotaxis response regulator protein-glutamate methylesterase CheB
   a [protein]-L-glutamate-O5-methyl-ester + H2O → a [protein]-α-L-glutamate + methanol + H+  (cytosol)
   Genes: ECIAI1_1970

488. dephosphorylation of isocitrate dehydrogenase enzyme
   a phosphorylated isocitrate dehydrogenase + H2O → an isocitrate dehydrogenase + phosphate  (cytosol)
   Genes: ECIAI1_4237

489. isocitrate dehydrogenase kinase/phosphatase
   an isocitrate dehydrogenase + ATP ⇌ a phosphorylated isocitrate dehydrogenase + ADP  (cytosol)
   Genes: ECIAI1_4237

490. hydroxylamine reductase
   H+ + a reduced unknown two electron carrier + hydroxylamine → ammonium + H2O + an oxidized unknown electron carrier  (cytosol)
   Genes: ECIAI1_0913

491. D-amino acid dehydrogenase, small subunit
   D-arginine + H2O + an oxidized unknown electron carrier → 5-guanidino-2-oxopentanoate + ammonium + a reduced unknown two electron carrier  (cytosol)
   Genes: ECIAI1_1206

492. tRNA-i(6)A37 thiotransferase enzyme MiaB
   S-adenosyl-L-methionine + N6-(3-methylbut-2-en-1-yl)-adenosine37 in tRNA + a sulfurated + a reduced unknown two electron carrier → N6-(3-methylbut-2-en-1-yl)-2-thioadenosine37 in tRNA + an unsulfurated + 5'-deoxyadenosine + L-methionine + an oxidized unknown electron carrier + H+  (cytosol)
   Genes: (ECIAI1_0645) or (ECIAI1_0696)

493. tRNA-i(6)A37 thiotransferase enzyme MiaB
   S-adenosyl-L-methionine + N6-(3-methylbut-2-en-1-yl)-2-thioadenosine37 in tRNA → N6-(3-methylbut-2-en-1-yl)-2-(methylsulfanyl)adenosine37 in tRNA + S-adenosyl-L-homocysteine + H+  (cytosol)
   Genes: (ECIAI1_0645) or (ECIAI1_0696)

494. tRNA-i(6)A37 thiotransferase enzyme MiaB
   2 S-adenosyl-L-methionine + N6-(3-methylbut-2-en-1-yl)-adenosine37 in tRNA + a sulfurated + a reduced unknown two electron carrier → N6-(3-methylbut-2-en-1-yl)-2-(methylsulfanyl)adenosine37 in tRNA + S-adenosyl-L-homocysteine + an unsulfurated + 5'-deoxyadenosine + L-methionine + an oxidized unknown electron carrier + 2 H+  (cytosol)
   Genes: (ECIAI1_0645) or (ECIAI1_0696)

495. cysteine desulfurase
   L-selenocysteine + a reduced unknown two electron carrier → L-alanine + selenide + an oxidized unknown electron carrier + 2 H+  (cytosol)
   Genes: ECIAI1_1732

496. deoxycytidine triphosphate deaminase
   H+ + CTP + H2O → UTP + ammonium  (cytosol)
   Genes: ECIAI1_2141

497. CTP synthase
   ATP + UTP + ammonium → 2 H+ + ADP + phosphate + CTP  (cytosol)
   Genes: ECIAI1_2888

498. phosphatidate cytidylyltransferase
   CTP + a 1-acyl-2-arachidonoyl-sn-glycerol 3-phosphate + H+ → a CDP-1-acyl-2-arachidonoyl-glycerol + diphosphate  (cytosol)
   Genes: (ECIAI1_0174) or (ECIAI1_1404)

499. anaerobic ribonucleoside-triphosphate reductase
   CTP + a reduced thioredoxin → dCTP + an oxidized thioredoxin + H2O  (cytosol)
   Genes: ECIAI1_4470

500. phosphatidate cytidylyltransferase
   CTP + a 2,3,4-saturated 1,2-diacyl-sn-glycerol 3-phosphate + H+ → diphosphate + a CDP-2,3,4-saturated-diacylglycerol  (cytosol)
   Genes: (ECIAI1_0174) or (ECIAI1_1404)

501. multifunctional CCA protein
   a tRNA precursor + 2 CTP + ATP → a tRNA containing a 3' CCA end + 3 diphosphate  (cytosol)
   Genes: ECIAI1_3204

502. anaerobic ribonucleoside-triphosphate reductase
   UTP + a reduced thioredoxin → dUTP + an oxidized thioredoxin + H2O  (cytosol)
   Genes: ECIAI1_4470

503. protein-P-II uridylyltransferase
   PIIPROTEIN-CPLX + UTP → CPLX0-8568 + diphosphate  (cytosol)
   Genes: ECIAI1_0164

504. protein-P-II uridylyltransferase
   PROTEIN-PII2 + UTP → diphosphate + URIDYLYL-PII2  (cytosol)
   Genes: ECIAI1_0164

505. protein-P-II uridylyltransferase
   a PII protein + UTP ⇌ a uridylylated PII protein + diphosphate  (cytosol)
   Genes: ECIAI1_0164

506. phosphoglucosamine mutase
   a phosphorylated phosphoglucosamine mutase + D-glucosamine 6-phosphate ⇌ glucosamine 1,6-diphosphate + a phosphoglucosamine mutase  (cytosol)
   Genes: ECIAI1_3324

507. phosphoglucosamine mutase
   glucosamine 1,6-diphosphate + a phosphoglucosamine mutase ⇌ α-D-glucosamine 1-phosphate + a phosphorylated phosphoglucosamine mutase  (cytosol)
   Genes: ECIAI1_3324

508. lytic murein transglycosylase B
   a mature peptidoglycan(n) (meso-DAP containing) → a mature peptidoglycan(n) (meso-DAP containing) + GlcNAc-1,6-anhMurNAc-L-Ala-γ-D-Glu-DAP-D-Ala  (cytosol)
   Genes: (ECIAI1_0219) or (ECIAI1_2793) or (ECIAI1_2923) or (ECIAI1_3096) or (ECIAI1_1211)

509. RNA 3'-terminal phosphate cyclase
   an [RNA]-3'-ribonucleoside-3'-(5'-diphosphoadenosine) → an [RNA]-3'-ribonucleoside-2',3'-cyclophosphate + AMP + H+  (cytosol)
   Genes: ECIAI1_3563

510. RNA 3'-terminal phosphate cyclase
   ATP + an [RNA 3'-phosphate cyclase]-L-histidine → an [RNA 3'-phosphate cyclase]-Nτ-(5'-adenylyl)-L-histidine + diphosphate  (cytosol)
   Genes: ECIAI1_3563

511. RNA 3'-terminal phosphate cyclase
   an [RNA 3'-phosphate cyclase]-Nτ-(5'-adenylyl)-L-histidine + an [RNA]-3'-ribonucleoside-3'-phosphate + H+ → an [RNA]-3'-ribonucleoside-3'-(5'-diphosphoadenosine) + an [RNA 3'-phosphate cyclase]-L-histidine  (cytosol)
   Genes: ECIAI1_3563

512. beta-N-acetylhexosaminidase
   chitin + H2O → chitin + N-Acetyl-D-glucosamine  (cytosol)
   Genes: ECIAI1_1144

513. 3-mercaptopyruvate sulfurtransferase
   2-oxo-3-sulfanylpropanoate + a [3-mercaptopyruvate sulfurtransferase]-L-cysteine → a [3-mercaptopyruvate sulfurtransferase]-S-sulfanyl-L-cysteine + pyruvate  (cytosol)
   Genes: ECIAI1_2573

514. 3-mercaptopyruvate sulfurtransferase
   a [3-mercaptopyruvate sulfurtransferase]-S-sulfanyl-L-cysteine + a reduced thioredoxin → a [3-mercaptopyruvate sulfurtransferase]-L-cysteine + hydrogen sulfide + an oxidized thioredoxin  (cytosol)
   Genes: ECIAI1_2573

515. nitric oxide reductase FlRd-NAD(+) reductase
   NADH + 2 an oxidized flavorubredoxin → NAD+ + 2 a reduced flavorubredoxin + H+  (cytosol)
   Genes: ECIAI1_2803

516. anaerobic nitric oxide reductase flavorubredoxin
   2 a reduced flavorubredoxin + 2 nitric oxide + 2 H+ → 2 an oxidized flavorubredoxin + nitrous oxide + H2O  (cytosol)
   Genes: ECIAI1_2802